Retinol metabolism in an organism or community that the file does not name
Subsystem of Lactobacillus_SEED_model (SizheQiu/MetaStLbCom), a genome-scale metabolic model of an organism or community that the file does not name. It holds 4 reactions and 4 genes.
The model file names no subsystems; reactions are grouped by the subsystem or pathway that their identifiers have in BiGG, VMH, KEGG or MetaCyc, so a group may be only a fragment of its pathway.

- Palmitoyl-CoA + Retinol <=> CoA + Retinol palmitate in the cytosol_0. Palmitoyl-CoA:retinol O-acyltransferase (EC 2.3.1.76), encoded by s1_NODE_1_length_413400_cov_11.140718_154.
- Retinol + Acyl-CoA <=> CoA + H+ + Retinyl ester in the cytosol_0. Acyl-CoA:retinol O-acyltransferase (EC 2.3.1.76), encoded by s1_NODE_1_length_413400_cov_11.140718_154.
- NAD + Retinol <=> NADH + H+ + Retinal in the cytosol_0. Retinol:NAD+ oxidoreductase (EC 1.1.1.1, 1.1.1.105), encoded by s1_NODE_6_length_102913_cov_9.382619_2 or s1_NODE_5_length_105080_cov_11.916031_107 or s1_NODE_6_length_102913_cov_9.382619_3.
- Palmitoyl-CoA + 11-cis-Retinol <=> CoA + 11-cis-Retinyl palmitate in the cytosol_0. Palmitoyl-CoA:retinol O-acyltransferase (EC 2.3.1.76), encoded by s1_NODE_1_length_413400_cov_11.140718_154.

Genes: s1_NODE_1_length_413400_cov_11.140718_154, s1_NODE_6_length_102913_cov_9.382619_2, s1_NODE_5_length_105080_cov_11.916031_107, s1_NODE_6_length_102913_cov_9.382619_3